tetrahydromethanopterin biosynthesis in an organism or community that the file does not name
Subsystem of L_lactis_310 (DriesClose/Validation-PaRMMoSaHN), a genome-scale metabolic model of an organism or community that the file does not name. It holds 3 reactions and 2 genes.

1. ATP:2-amino-4-hydroxy-6-hydroxymethyl-7,8-dihydropteridine 6'-pyrophosphotransferase (rxn02503_c0), EC 2.7.6.3
   ATP + 6-hydroxymethyl dihydropterin → H+ + AMP + 2-Amino-4-hydroxy-6-hydroxymethyl-7-8-dihydropteridinediphosphate  (cytosol)
   Genes: MAHDIM_06575

2. 2-amino-4-hydroxy-6-hydroxymethyldihydropteridine diphosphokinase (rxn45543_c0), EC 2.7.6.3
   ATP + 2-amino-6-[1-hydroxyethyl]-7-methyl-7,8-dihydropterin → 2 H+ + AMP + [1-(2-amino-7-methyl-4-oxo-7,8-dihydro-3H-pteridin-6-yl)]ethyl diphosphate  (cytosol)
   Genes: MAHDIM_06575

3. 7,8-dihydropterin-6-yl-methyl-4-(?-D-ribofuranosyl)aminobenzene 5'-phosphate synthase (rxn46822_c0), EC 2.5.1.105
   [1-(2-amino-7-methyl-4-oxo-7,8-dihydro-3H-pteridin-6-yl)]ethyl diphosphate + (1S)-1-(4-aminophenyl)-1,4-anhydro-5-O-phosphonato-D-ribitol → PPi + [1-(2-amino-7-methyl-4-oxo-7,8-dihydro-3H-pteridin-6-yl)]ethyl-4-(beta-D-ribofuranosyl)aminobenzene 5'-phosphate  (cytosol)
   Genes: MAHDIM_02605

Genes: MAHDIM_06575, MAHDIM_02605